O-Antigen nucleotide sugar biosynthesis - Francisella philomiragia subsp. philomiragia ATCC 25017
KEGG pathway fph00541
Organism: Francisella philomiragia subsp. philomiragia ATCC 25017 (Prokaryotes > Bacteria > other Gammaproteobacteria > Francisella)
The steps and any description are KEGG's general ones. This genome's genes are matched to them by orthology.
Class: Metabolism > Glycan biosynthesis and metabolism

[CMP-KDO biosynthesis, ribulose-5P => CMP-KDO (module M00063, complete in this genome)]
(1) D-Ribulose 5-phosphate <=> D-Arabinose 5-phosphate. D-Arabinose 5-phosphate <=> D-Ribulose 5-phosphate (R01530, EC 5.3.1.13). Catalysed by arabinose-5-phosphate isomerase: Fphi_1466.
(2) D-Arabinose 5-phosphate => 3-Deoxy-D-manno-octulosonate 8-phosphate. 3-Deoxy-D-manno-octulosonate 8-phosphate + Orthophosphate <=> Phosphoenolpyruvate + D-Arabinose 5-phosphate + H2O (R03254, EC 2.5.1.55). Catalysed by 2-dehydro-3-deoxyphosphooctonate aldolase (KDO 8-P synthase): Fphi_0230.
(3) 3-Deoxy-D-manno-octulosonate 8-phosphate => 3-Deoxy-D-manno-octulosonate. 3-Deoxy-D-manno-octulosonate 8-phosphate + H2O <=> 3-Deoxy-D-manno-octulosonate + Orthophosphate (R03350, EC 3.1.3.45). Catalysed by 3-deoxy-D-manno-octulosonate 8-phosphate phosphatase (KDO 8-P phosphatase): Fphi_1710.
(4) 3-Deoxy-D-manno-octulosonate => CMP-3-deoxy-D-manno-octulosonate. CTP + 3-Deoxy-D-manno-octulosonate <=> Diphosphate + CMP-3-deoxy-D-manno-octulosonate (R03351, EC 2.7.7.38). Catalysed by 3-deoxy-manno-octulosonate cytidylyltransferase (CMP-KDO synthetase): Fphi_1861.

[dTDP-L-Rha biosynthesis, Glc-1P => dTDP-L-Rha (module M00793, complete in this genome)]
(1) D-Glucose 1-phosphate => dTDP-glucose. dTTP + D-Glucose 1-phosphate <=> Diphosphate + dTDP-glucose (R02328, EC 2.7.7.24). Catalysed by glucose-1-phosphate thymidylyltransferase: Fphi_1250.
(2) dTDP-glucose => dTDP-4-oxo-6-deoxy-D-glucose. dTDP-glucose <=> dTDP-4-oxo-6-deoxy-D-glucose + H2O (R06513, EC 4.2.1.46). Catalysed by dTDP-glucose 4,6-dehydratase: Fphi_1253.
(3) dTDP-4-oxo-6-deoxy-D-glucose <=> dTDP-4-dehydro-beta-L-rhamnose (R06514, EC 5.1.3.13). Catalysed by dTDP-4-dehydrorhamnose 3,5-epimerase: Fphi_1251.
(4) dTDP-4-dehydro-beta-L-rhamnose => dTDP-L-rhamnose. dTDP-L-rhamnose + NADP+ <=> dTDP-4-dehydro-beta-L-rhamnose + NADPH + H+ (R02777, EC 1.1.1.133). Catalysed by dTDP-4-dehydrorhamnose reductase: Fphi_1252.

[GDP-L-Fuc biosynthesis, GDP-Man => GDP-L-Fuc (module M01016, complete in this genome)]
(1) GDP-mannose => GDP-4-dehydro-6-deoxy-D-mannose. GDP-mannose <=> GDP-4-dehydro-6-deoxy-D-mannose + H2O (R00888, EC 4.2.1.47). Catalysed by GDPmannose 4,6-dehydratase: Fphi_1247.
(2) GDP-4-dehydro-6-deoxy-D-mannose => GDP-L-fucose. GDP-L-fucose + NADP+ <=> GDP-4-dehydro-6-deoxy-D-mannose + NADPH + H+ (R05692, EC 1.1.1.271). Catalysed by GDP-L-fucose synthase: Fphi_1249.

[Further reactions]
  UDP-N-acetyl-alpha-D-glucosamine => UDP-2-acetamido-4-dehydro-2,6-dideoxyglucose. UDP-N-acetyl-alpha-D-glucosamine <=> UDP-2-acetamido-4-dehydro-2,6-dideoxyglucose + H2O (R10266, EC 4.2.1.135). Catalysed by UDP-N-acetylglucosamine 4,6-dehydratase: Fphi_1243.
  Sedoheptulose 7-phosphate <=> D-glycero-beta-D-manno-Heptose 7-phosphate (R05645, EC 5.3.1.28). Catalysed by D-sedoheptulose 7-phosphate isomerase: Fphi_0725.
  Sedoheptulose 7-phosphate <=> D-glycero-alpha-D-manno-Heptose 7-phosphate (R09769, EC 5.3.1.28). Catalysed by D-sedoheptulose 7-phosphate isomerase: Fphi_0725.
  D-Mannose 1-phosphate <=> GDP-mannose. GTP + D-Mannose 1-phosphate <=> Diphosphate + GDP-mannose (R00885, EC 2.7.7.13). Catalysed by mannose-1-phosphate guanylyltransferase: Fphi_1246.
  D-Glucose 1-phosphate <=> UDP-glucose. UTP + D-Glucose 1-phosphate <=> Diphosphate + UDP-glucose (R00289, EC 2.7.7.9). Catalysed by UTP--glucose-1-phosphate uridylyltransferase: Fphi_1879.
  N-Acetyl-alpha-D-glucosamine 1-phosphate => UDP-N-acetyl-alpha-D-glucosamine. UTP + N-Acetyl-alpha-D-glucosamine 1-phosphate <=> Diphosphate + UDP-N-acetyl-alpha-D-glucosamine (R00416, EC 2.7.7.23). Catalysed by bifunctional UDP-N-acetylglucosamine pyrophosphorylase / glucosamine-1-phosphate N-acetyltransferase: Fphi_0366.

[Modules complete in this genome]
  CMP-KDO biosynthesis, ribulose-5P => CMP-KDO (M00063)
  dTDP-L-Rha biosynthesis, Glc-1P => dTDP-L-Rha (M00793)
  GDP-L-Fuc biosynthesis, GDP-Man => GDP-L-Fuc (M01016)
